E. coli iAF1260 (cslavenc/allofbiologyateth): Alternate Carbon Metabolism
Organism: Escherichia coli str. K-12 substr. MG1655
182 reactions and 161 genes.

reaction | equation | compartment | EC | gene rule | PMID
2DGLCNRx: _2-dehydro-D-gluconate reductase (NADH) | 2-Dehydro-D-gluconate + H+ + Nicotinamide adenine dinucleotide - reduced → D-Gluconate + Nicotinamide adenine dinucleotide | cytosol | - | ghrB | -
5DGLCNR: _5-dehydro-D-gluconate reductase | 5-Dehydro-D-gluconate + H+ + Nicotinamide adenine dinucleotide phosphate - reduced ⇌ D-Gluconate + Nicotinamide adenine dinucleotide phosphate | cytosol | 1.1.1.69 | idnO | -
GNK: gluconokinase | ATP + D-Gluconate → 6-Phospho-D-gluconate + ADP + H+ | cytosol | 2.7.1.12 | (gntK) or (idnK) | -
2DGLCNRy: _2-dehydro-D-gluconate reductase (NADPH) | 2-Dehydro-D-gluconate + H+ + Nicotinamide adenine dinucleotide phosphate - reduced → D-Gluconate + Nicotinamide adenine dinucleotide phosphate | cytosol | 1.1.1.215 | ghrB | -
3HCINNMH: _3-hydroxycinnamate hydroxylase | 3-hydroxycinnamic acid + H+ + Nicotinamide adenine dinucleotide - reduced + O2 → 2,3-dihydroxicinnamic acid + H2O + Nicotinamide adenine dinucleotide | cytosol | 1.14.13.127 | mhpA | -
DHCINDO: _2,3-dihydroxycinnamate 1,2-dioxygenase | 2,3-dihydroxicinnamic acid + O2 → H+ + 2-hydroxy-6-ketononatrienedioate | cytosol | 1.13.11.16 | mhpB | -
HKNTDH: _2-hydroxy-6-ketononotrienedioate hydrolase | H2O + 2-hydroxy-6-ketononatrienedioate → Fumarate + H+ + 2-Oxopent-4-enoate | cytosol | 3.7.1.14 | mhpC | -
OP4ENH: _2-oxopent-4-enoate hydratase | H2O + 2-Oxopent-4-enoate → 4-Hydroxy-2-oxopentanoate | cytosol | 4.2.1.80 | mhpD | -
HOPNTAL: _4-hydroxy-2-oxopentanoate aldolase | 4-Hydroxy-2-oxopentanoate → Acetaldehyde + Pyruvate | cytosol | 4.1.2, 4.1.2.n4, 4.1.3.39 | mhpE | -
ALDD2x: aldehyde dehydrogenase (acetaldehyde, NAD) | Acetaldehyde + H2O + Nicotinamide adenine dinucleotide → Acetate + 2 H+ + Nicotinamide adenine dinucleotide - reduced | cytosol | 1.2.1.3 | puuC | -
ALDD2y: aldehyde dehydrogenase (acetaldehyde, NADP) | Acetaldehyde + H2O + Nicotinamide adenine dinucleotide phosphate → Acetate + 2 H+ + Nicotinamide adenine dinucleotide phosphate - reduced | cytosol | 1.2.1.4 | aldB | -
DDPGALA: _2-dehydro-3-deoxy-6-phosphogalactonate aldolase | 2-Dehydro-3-deoxy-D-galactonate 6-phosphate ⇌ Glyceraldehyde 3-phosphate + Pyruvate | cytosol | 4.1.2.21 | dgoA | -
TGBPA: Tagatose-bisphosphate aldolase | D-Tagatose 1,6-biphosphate ⇌ Dihydroxyacetone phosphate + Glyceraldehyde 3-phosphate | cytosol | 4.1.2.40 | (kbaY and kbaZ) or (gatY and gatZ) | -
FCLPA: L-fuculose 1-phosphate aldolase | L-Fuculose 1-phosphate ⇌ Dihydroxyacetone phosphate + L-Lactaldehyde | cytosol | 4.1.2.17 | (ygbL) or (fucA) | -
G3PD2: glycerol-3-phosphate dehydrogenase (NADP) | Glycerol 3-phosphate + Nicotinamide adenine dinucleotide phosphate ⇌ Dihydroxyacetone phosphate + H+ + Nicotinamide adenine dinucleotide phosphate - reduced | cytosol | 1.1.1.94 | gpsA | -
RMPA: Rhamnulose-1-phosphate aldolase | L-Rhamnulose 1-phosphate ⇌ Dihydroxyacetone phosphate + L-Lactaldehyde | cytosol | 4.1.2.19 | rhaD | -
LCADi: lactaldehyde dehydrogenase | H2O + L-Lactaldehyde + Nicotinamide adenine dinucleotide → 2 H+ + L-Lactate + Nicotinamide adenine dinucleotide - reduced | cytosol | 1.2.1.21 | aldA | -
LCARS: lacaldehyde reductase (S-propane-1,2-diol forming) | H+ + L-Lactaldehyde + Nicotinamide adenine dinucleotide - reduced ⇌ (S)-Propane-1,2-diol + Nicotinamide adenine dinucleotide | cytosol | 1.1.1.77 | fucO | -
MCITL2: methylisocitrate lyase | methylisocitrate ⇌ Pyruvate + Succinate | cytosol | 4.1.3.30 | prpB | -
PPCSCT: Propanoyl-CoA: succinate CoA-transferase | Propanoyl-CoA + Succinate → Propionate (n-C3:0) + Succinyl-CoA | cytosol | 2.8.3.1 | scpC | -
ACCOAL: acetate-CoA ligase (ADP-forming) | ATP + Coenzyme A + Propionate (n-C3:0) → ADP + Phosphate + Propanoyl-CoA | cytosol | 6.2.1.13 | prpE | -
MCITS: _2-methylcitrate synthase | H2O + Oxaloacetate + Propanoyl-CoA → 2-Methylcitrate + Coenzyme A + H+ | cytosol | 4.1.3.31 | prpC | -
MCITD: _2-methylcitrate dehydratase | 2-Methylcitrate → cis-2-Methylaconitate + H2O | cytosol | 4.2.1.79 | prpD | -
MICITD: _2-methylisocitrate dehydratase | cis-2-Methylaconitate + H2O → methylisocitrate | cytosol | 4.2.1.99 | acnB | -
PTA2: Phosphate acetyltransferase | Phosphate + Propanoyl-CoA → Coenzyme A + Propanoyl phosphate | cytosol | 2.3.1.222, 2.3.1.8 | pta | -
PPAKr: Propionate kinase | ADP + Propanoyl phosphate ⇌ ATP + Propionate (n-C3:0) | cytosol | 2.7.2.1 | tdcD | -
MMM2: Methylmalonyl-CoA mutase | Succinyl-CoA → (R)-Methylmalonyl-CoA | cytosol | 5.4.99.2 | scpA | -
MME: methylmalonyl-CoA epimerase | (R)-Methylmalonyl-CoA ⇌ (S)-Methylmalonyl-CoA | cytosol | 5.1.99.1 | - | -
MMCD: Methylmalonyl-CoA decarboxylase | H+ + (S)-Methylmalonyl-CoA → CO2 + Propanoyl-CoA | cytosol | 4.1.1.41 | scpB | -
3HPPPNH: _3-(3-hydroxy-phenyl)propionate hydroxylase | 3-(3-hydroxy-phenyl)propionate + H+ + Nicotinamide adenine dinucleotide - reduced + O2 → 3-(2,3-Dihydroxyphenyl)propanoate + H2O + Nicotinamide adenine dinucleotide | cytosol | 1.14.13.127 | mhpA | -
HPPPNDO: _2,3-dihydroxypheylpropionate 1,2-dioxygenase | 3-(2,3-Dihydroxyphenyl)propanoate + O2 → H+ + 2-Hydroxy-6-oxonona-2,4-diene-1,9-dioate | cytosol | 1.13.11.16 | mhpB | -
HKNDDH: _2-hydroxy-6-ketonona-2,4-dienedioic acid hydrolase | H2O + 2-Hydroxy-6-oxonona-2,4-diene-1,9-dioate → H+ + 2-Oxopent-4-enoate + Succinate | cytosol | 3.7.1.14 | mhpC | -
A5PISO: arabinose-5-phosphate isomerase | D-Ribulose 5-phosphate ⇌ D-Arabinose 5-phosphate | cytosol | 5.3.1.13 | (kdsD) or (gutQ) | -
AAMYL: alpha-amylase | 1,4-alpha-D-glucan → Maltohexaose | cytosol | - | amyA | -
AMALT4: Amylomaltase (maltohexaose) | Maltose + Maltohexaose → D-Glucose + Maltoheptaose | cytosol | 2.4.1.25 | malQ | -
GLCATr: D-glucose O-acetyltransferase | Acetyl-CoA + D-Glucose ⇌ 6-Acetyl-D-glucose + Coenzyme A | cytosol | 2.3.1.79 | maa | -
XYLI2: xylose isomerase | D-Glucose ⇌ D-Fructose | cytosol | 5.3.1.5 | xylA | -
HEX7: hexokinase (D-fructose:ATP) | ATP + D-Fructose → ADP + D-Fructose 6-phosphate + H+ | cytosol | 2.7.1.1 | mak | -
ALLULPE: Allulose 6-phosphate epimerase | Allulose 6-phosphate ⇌ D-Fructose 6-phosphate | cytosol | 5.1.3, 5.1.3.- | alsE | -
F6PP: D-fructose 6-phosphate phosphatase | D-Fructose 6-phosphate + H2O → D-Fructose + Phosphate | cytosol | - | ybiV | -
M1PD: mannitol-1-phosphate 5-dehydrogenase | D-Mannitol 1-phosphate + Nicotinamide adenine dinucleotide ⇌ D-Fructose 6-phosphate + H+ + Nicotinamide adenine dinucleotide - reduced | cytosol | 1.1.1.17 | mtlD | -
MAN6PI: mannose-6-phosphate isomerase | D-Mannose 6-phosphate ⇌ D-Fructose 6-phosphate | cytosol | 5.3.1.8 | manA | -
SBTPD: sorbitol-6-phosphate dehydrogenase | Nicotinamide adenine dinucleotide + D-Sorbitol 6-phosphate ⇌ D-Fructose 6-phosphate + H+ + Nicotinamide adenine dinucleotide - reduced | cytosol | 1.1.1.140 | srlD | -
MLTG5: Maltodextrin glucosidase (maltoheptaose) | H2O + Maltoheptaose → D-Glucose + Maltohexaose | cytosol | 3.2.1.20 | malZ | -
MLTG4: Maltodextrin glucosidase (maltohexaose) | H2O + Maltohexaose → D-Glucose + Maltopentaose | cytosol | 3.2.1.20 | malZ | -
AMALT3: Amylomaltase (maltopentaose) | Maltose + Maltopentaose → D-Glucose + Maltohexaose | cytosol | 2.4.1.25 | malQ | -
MLTP2: Maltodextrin phosphorylase (maltohexaose) | Maltohexaose + Phosphate ⇌ D-Glucose 1-phosphate + Maltopentaose | cytosol | 2.4.1.1 | malP | -
MLTP1: Maltodextrin phosphorylase (maltopentaose) | Maltopentaose + Phosphate ⇌ D-Glucose 1-phosphate + Maltotetraose | cytosol | 2.4.1.1 | malP | -
MLTP3: Maltodextrin phosphorylase (maltoheptaose) | Maltoheptaose + Phosphate ⇌ D-Glucose 1-phosphate + Maltohexaose | cytosol | 2.4.1.1 | malP | -
PGMT: phosphoglucomutase | D-Glucose 1-phosphate ⇌ D-Glucose 6-phosphate | cytosol | 5.4.2.2 | (pgm) or (yqaB) | -
FRULYSDG: Fructoselysine phosphate deglycase | fructoselysine Phosphate + H2O ⇌ D-Glucose 6-phosphate + L-Lysine | cytosol | - | frlB | -
TRE6PS: alpha,alpha-trehalose-phosphate synthase (UDP-forming) | D-Glucose 6-phosphate + UDPglucose → H+ + alpha,alpha'-Trehalose 6-phosphate + UDP | cytosol | 2.4.1.15 | otsA | -
TRE6PH: trehalose-6-phosphate hydrolase | H2O + alpha,alpha'-Trehalose 6-phosphate → D-Glucose 6-phosphate + D-Glucose | cytosol | 3.2.1.93 | treC | -
TRE6PP: trehalose-phosphatase | H2O + alpha,alpha'-Trehalose 6-phosphate → Phosphate + Trehalose | cytosol | 3.1.3.12 | otsB | -
TREH: alpha,alpha-trehalase | H2O + Trehalose → 2 D-Glucose | cytosol | 3.2.1.28 | treF | -
UGLT: UDPglucose--hexose-1-phosphate uridylyltransferase | alpha-D-Galactose 1-phosphate + UDPglucose ⇌ D-Glucose 1-phosphate + UDPgalactose | cytosol | 2.7.7.12 | galT | -
UDPG4E: UDPglucose 4-epimerase | UDPglucose ⇌ UDPgalactose | cytosol | 5.1.3.2 | galE | -
AMALT2: Amylomaltase (maltotetraose) | Maltose + Maltotetraose → D-Glucose + Maltopentaose | cytosol | 2.4.1.25 | malQ | -
MLTG3: Maltodextrin glucosidase (maltopentaose) | H2O + Maltopentaose → D-Glucose + Maltotetraose | cytosol | 3.2.1.20, 3.2.1.74 | malZ | -
MLTG2: Maltodextrin glucosidase (maltotetraose) | H2O + Maltotetraose → D-Glucose + Maltotriose | cytosol | - | malZ | -
AMALT1: Amylomaltase (maltotriose) | Maltose + Maltotriose → D-Glucose + Maltotetraose | cytosol | 2.4.1.25 | malQ | -
MLTG1: Maltodextrin glucosidase (maltotriose) | H2O + Maltotriose → D-Glucose + Maltose | cytosol | 3.2.1.20 | malZ | -
MALTATr: maltose O-acetyltransferase | Acetyl-CoA + Maltose ⇌ Acetyl-maltose + Coenzyme A | cytosol | 2.3.1.79 | maa | -
AAMYLpp: alpha-amylase (periplasm) | 1,4-alpha-D-glucan → Maltohexaose | periplasm | - | malS | -
AB6PGH: Arbutin 6-phosphate glucohydrolase | Arbutin 6-phosphate + H2O → D-Glucose 6-phosphate + Hydroquinone | cytosol | 3.2.1.86 | bglA | -
ACACCT: acetyl-CoA:acetoacetyl-CoA transferase | Acetoacetate + Acetyl-CoA → Acetoacetyl-CoA + Acetate | cytosol | 2.8.3.8, 2.8.3.9 | atoA and atoD | -
ACM6PH: N-acetylmuramate 6-phosphate hydrolase | N-acetylmuramate 6-phosphate + H2O → N-Acetyl-D-glucosamine 6-phosphate + D-Lactate | cytosol | 4.2.1.126 | - | -
AGDC: N-acetylglucosamine-6-phosphate deacetylase | N-Acetyl-D-glucosamine 6-phosphate + H2O → Acetate + D-Glucosamine 6-phosphate | cytosol | 3.5.1.25 | nagA | -
G6PDA: glucosamine-6-phosphate deaminase | D-Glucosamine 6-phosphate + H2O → D-Fructose 6-phosphate + Ammonium | cytosol | 3.5.99.6 | nagB | -
AMANAPEr: N-acetylmannosamine 6-phosphate epimerase | N-Acetyl-D-mannosamine 6-phosphate ⇌ N-Acetyl-D-glucosamine 6-phosphate | cytosol | 5.1.3.9 | nanE | -
ACNML: N-Acetylneuraminate lyase | N-Acetylneuraminate → N-Acetyl-D-mannosamine + Pyruvate | cytosol | 4.1.3.3 | nanA | -
AMANK: N-acetyl-D-mannosamine kinase | N-Acetyl-D-mannosamine + ATP → N-Acetyl-D-mannosamine 6-phosphate + ADP + H+ | cytosol | 2.7.1.60 | nanK | -
ADNUC: adenosine hydrolase | Adenosine + H2O → Adenine + D-Ribose | cytosol | 3.2.2.8 | rihC | -
RBK: ribokinase | ATP + D-Ribose → ADP + H+ + alpha-D-Ribose 5-phosphate | cytosol | 2.7.1.15 | rbsK | -
PPM: phosphopentomutase | alpha-D-Ribose 1-phosphate ⇌ alpha-D-Ribose 5-phosphate | cytosol | 5.4.2.7 | (yhfW) or (deoB) | -
R5PP: ribose 5-phosphate phosphatase | H2O + alpha-D-Ribose 5-phosphate → Phosphate + D-Ribose | cytosol | - | ybiV | -
ALCD19: alcohol dehydrogenase (glycerol) | D-Glyceraldehyde + H+ + Nicotinamide adenine dinucleotide - reduced ⇌ Glycerol + Nicotinamide adenine dinucleotide | cytosol | 1.1.1.1 | frmA | -
GLYCDx: Glycerol dehydrogenase | Glycerol + Nicotinamide adenine dinucleotide → Dihydroxyacetone + H+ + Nicotinamide adenine dinucleotide - reduced | cytosol | 1.1.1.6 | gldA | -
DHAPT: Dihydroxyacetone phosphotransferase | Dihydroxyacetone + Phosphoenolpyruvate → Dihydroxyacetone phosphate + Pyruvate | cytosol | 2.7.1.121 | (ptsH) and (dhaK) and (dhaL) and (ptsI) and (dhaM) | -
GLYK: glycerol kinase | ATP + Glycerol → ADP + Glycerol 3-phosphate + H+ | cytosol | 2.7.1.30 | glpK | -
G3PT: glycerol-3-phosphatase | Glycerol 3-phosphate + H2O → Glycerol + Phosphate | cytosol | 3.1.3.2, 3.1.3.21 | ybiV | -
ALDD19x: aldehyde dehydrogenase (phenylacetaldehyde, NAD) | H2O + Nicotinamide adenine dinucleotide + Phenylacetaldehyde → 2 H+ + Nicotinamide adenine dinucleotide - reduced + Phenylacetic acid | cytosol | 1.2.1.39 | feaB | -
PACCOAL: phenylacetate-CoA ligase | ATP + Coenzyme A + Phenylacetic acid → AMP + Phenylacetyl-CoA + Diphosphate | cytosol | 6.2.1.30 | paaK | -
ALDD3y: aldehyde dehydrogenase (propanal, NADP) | H2O + Nicotinamide adenine dinucleotide phosphate + Propanal → 2 H+ + Nicotinamide adenine dinucleotide phosphate - reduced + Propionate (n-C3:0) | cytosol | - | aldB | -
ALDD4: aldehyde dehydrogenase (butanal, NAD) | Butanal + H2O + Nicotinamide adenine dinucleotide → Butyrate (n-C4:0) + 2 H+ + Nicotinamide adenine dinucleotide - reduced | cytosol | - | - | -
BUTCT: Acetyl-CoA:butyrate-CoA transferase | Acetyl-CoA + Butyrate (n-C4:0) → Acetate + Butanoyl-CoA | cytosol | 2.8.3.8 | atoA and atoD | -
ALLK: Allose kinase | D-Allose + ATP → ADP + D-Allose 6-phosphate + H+ | cytosol | 2.7.1.55 | alsK | -
ALLPI: Allose 6-phosphate isomerase | D-Allose 6-phosphate ⇌ Allulose 6-phosphate | cytosol | 5.3.1.6 | rpiB | -
ALLTAMH: allantoate amidohydrolase | Allantoate + 2 H+ + 2 H2O → CO2 + 2 Ammonium + (-)-Ureidoglycolate | cytosol | 3.5.3.9 | allC | -
URDGLYCD: ureidoglycolate dehydrogenase | Nicotinamide adenine dinucleotide + (-)-Ureidoglycolate → H+ + Nicotinamide adenine dinucleotide - reduced + Oxalureate | cytosol | 1.1.1.154 | allD | -
ALTRH: altronate hydrolase | D-Altronate → 2-Dehydro-3-deoxy-D-gluconate + H2O | cytosol | 4.2.1.7 | uxaA | -
DDGLK: _2-dehydro-3-deoxygluconokinase | 2-Dehydro-3-deoxy-D-gluconate + ATP → 2-Dehydro-3-deoxy-D-gluconate 6-phosphate + ADP + H+ | cytosol | 2.7.1.45 | kdgK | -
ARAI: L-arabinose isomerase | L-Arabinose ⇌ L-Ribulose | cytosol | 5.3.1.4 | araA | -
RBK_L1: L-ribulokinase (L-ribulose) | ATP + L-Ribulose → ADP + H+ + L-Ribulose 5-phosphate | cytosol | 2.7.1.16 | araB | -
RBP4E: L-ribulose-phosphate 4-epimerase | L-Ribulose 5-phosphate ⇌ D-Xylulose 5-phosphate | cytosol | 5.1.3.4 | (ulaF) or (araD) or (sgbE) | -
ASCBPL: L-ascorbate 6-phosphate lactonase | L-ascorbate-6-phosphate + H2O → 3-keto-L-gulonate-6-phosphate + H+ | cytosol | 3.1.1, 3.1.1.- | ulaG | -
KG6PDC: _3-keto-L-gulonate 6-phosphate decarboxylase | 3-keto-L-gulonate-6-phosphate + H+ → CO2 + L-Xylulose 5-phosphate | cytosol | 4.1.1.85 | (ulaD) or (sgbH) | -
X5PL3E: L-xylulose 5-phosphate 3-epimerase | L-Xylulose 5-phosphate → L-Ribulose 5-phosphate | cytosol | 5.-.-.-, 5.1.3.22 | ulaE | -
CINNDO: Cinnamate dioxygenase | trans-Cinnamate + H+ + Nicotinamide adenine dinucleotide - reduced + O2 → cis-3-(3-carboxyethenyl)-3,5-cyclohexadiene-1,2-diol + Nicotinamide adenine dinucleotide | cytosol | 1.14.12.19 | hcaD and hcaF and hcaE and hcaC | -
DHCIND: _2,3-dihydroxycinnamate dehydrogenase | cis-3-(3-carboxyethenyl)-3,5-cyclohexadiene-1,2-diol + Nicotinamide adenine dinucleotide → 2,3-dihydroxicinnamic acid + H+ + Nicotinamide adenine dinucleotide - reduced | cytosol | 1.3.1.87 | hcaB | -
CYTDH: Cytidine hydrolase | Cytidine + H2O → Cytosine + D-Ribose | cytosol | 3.2.2.8 | (rihB) or (rihC) or (rihA) | -
DAPAL: _2,3-diaminopropionate amonnia lyase | 2,3-diaminopropionate + H2O → 2 Ammonium + Pyruvate | cytosol | 4.3.1.15 | ygeX | -
DKGLCNR1: _2,5-diketo-D-gluconate reductase | 2,5-diketo-D-gluconate + H+ + Nicotinamide adenine dinucleotide phosphate - reduced → 2-Dehydro-L-gulonate + Nicotinamide adenine dinucleotide phosphate | cytosol | - | (dkgA) or (dkgB) | -
2DGULRx: _2-dehydro-L-gulonate reductase (NADH) | 2-Dehydro-L-gulonate + H+ + Nicotinamide adenine dinucleotide - reduced → L-Idonate + Nicotinamide adenine dinucleotide | cytosol | - | ghrB | -
IDOND: L-idonate 5-dehydrogenase | 5-Dehydro-D-gluconate + H+ + Nicotinamide adenine dinucleotide - reduced ⇌ L-Idonate + Nicotinamide adenine dinucleotide | cytosol | 1.1.1.264, 1.1.1.366 | idnD | -
2DGULRy: _2-dehydro-L-gulonate reductase (NADPH) | 2-Dehydro-L-gulonate + H+ + Nicotinamide adenine dinucleotide phosphate - reduced → L-Idonate + Nicotinamide adenine dinucleotide phosphate | cytosol | - | ghrB | -
DKGLCNR2x: _2,5-diketo-D-gluconate reductase (NADH) | 2,5-diketo-D-gluconate + H+ + Nicotinamide adenine dinucleotide - reduced → 5-Dehydro-D-gluconate + Nicotinamide adenine dinucleotide | cytosol | - | ghrB | -
IDOND2: L-indonate 5-dehydrogenase (NADP) | 5-Dehydro-D-gluconate + H+ + Nicotinamide adenine dinucleotide phosphate - reduced → L-Idonate + Nicotinamide adenine dinucleotide phosphate | cytosol | 1.1.1.264 | idnD | -
DKGLCNR2y: _2,5-diketo-D-gluconate reductase (NADPH) | 2,5-diketo-D-gluconate + H+ + Nicotinamide adenine dinucleotide phosphate - reduced → 5-Dehydro-D-gluconate + Nicotinamide adenine dinucleotide phosphate | cytosol | 1.1.1, 1.1.1.215 | ghrB | -
DOGULNR: _2,3 dioxo-L-gulonate reductase | 2,3-Dioxo-L-gulonate + H+ + Nicotinamide adenine dinucleotide - reduced → 3-Dehydro-L-gulonate + Nicotinamide adenine dinucleotide | cytosol | 1.1.1.130 | yiaK | -
3KGK: _3-keto-L-gulonate kinase | 3-Dehydro-L-gulonate + ATP → 3-keto-L-gulonate-6-phosphate + ADP + H+ | cytosol | 2.7.1.53 | lyxK | -
FCI: L-fucose isomerase | L-Fucose ⇌ L-fuculose | cytosol | 5.3.1.25 | fucI | -
FCLK: L-fuculokinase | ATP + L-fuculose → ADP + L-Fuculose 1-phosphate + H+ | cytosol | 2.7.1.51 | fucK | -
FFSD: beta-fructofuranosidase | H2O + Sucrose 6-phosphate → D-Fructose + D-Glucose 6-phosphate | cytosol | 3.2.1.26 | - | -
FRUK: fructose-1-phosphate kinase | ATP + D-Fructose 1-phosphate → ADP + D-Fructose 1,6-bisphosphate + H+ | cytosol | 2.7.1.56 | fruK | -
FRULYSE: fructoselysine 3-epimerase | psicoselysine ⇌ fructoselysine | cytosol | - | frlC | -
FRULYSK: Fructoselysine Kinase | ATP + fructoselysine → ADP + fructoselysine Phosphate + H+ | cytosol | - | frlD | -
G2PPpp: glycerol 2-phosphate phosphatase (periplasmic) | Glycerol 2-phosphate + H2O → Glycerol + Phosphate | periplasm | 3.1.3.19 | aphA | -
GALCTD: galactarate dehydratase | D-Galactarate → 5-Dehydro-4-deoxy-D-glucarate + H2O | cytosol | 4.2.1.42 | garD | -
GLCRAL: _5-dehydro-4-deoxyglucarate aldolase | 5-Dehydro-4-deoxy-D-glucarate → 2-Hydroxy-3-oxopropanoate + Pyruvate | cytosol | 4.1.2.20 | garL | -
HPYRI: hydroxypyruvate isomerase | Hydroxypyruvate ⇌ 2-Hydroxy-3-oxopropanoate | cytosol | 5.3.1.22 | hyi | -
TRSARr: tartronate semialdehyde reductase | 2-Hydroxy-3-oxopropanoate + H+ + Nicotinamide adenine dinucleotide - reduced ⇌ (R)-Glycerate + Nicotinamide adenine dinucleotide | cytosol | 1.1.1.60 | (glxR) or (garR) | -
GALCTLO: L-galactonate oxidoreductase | L-Galactonate + Nicotinamide adenine dinucleotide → H+ + Nicotinamide adenine dinucleotide - reduced + D-Tagaturonate | cytosol | 1.1.1. | lgoD | -
GUI2: glucuronate isomerase (D-galacturonate) | D-Galacturonate ⇌ D-Tagaturonate | cytosol | 5.3.1.12 | uxaC | -
TAGURr: tagaturonate reductase | D-Altronate + Nicotinamide adenine dinucleotide ⇌ H+ + Nicotinamide adenine dinucleotide - reduced + D-Tagaturonate | cytosol | 1.1.1.58 | uxaB | -
GALCTND: galactonate dehydratase | D-Galactonate → 2-Dehydro-3-deoxy-D-galactonate + H2O | cytosol | 4.2.1.6 | dgoD | -
DDGALK: _2-dehydro-3-deoxygalactonokinase | 2-Dehydro-3-deoxy-D-galactonate + ATP → 2-Dehydro-3-deoxy-D-galactonate 6-phosphate + ADP + H+ | cytosol | 2.7.1.58 | dgoK | -
GALM2pp: aldose-1-epimerase | beta D-Galactose → D-Galactose | periplasm | 5.1.3.3 | galM | -
GALS3: a-galactosidase (melibiose) | H2O + Melibiose → D-Galactose + D-Glucose | cytosol | 3.2.1.22 | melA | -
GALKr: galactokinase | ATP + D-Galactose ⇌ ADP + alpha-D-Galactose 1-phosphate + H+ | cytosol | 2.7.1.6 | (galK) or (wcaK) | -
GLCRD: glucarate dehydratase | D-Glucarate → 5-Dehydro-4-deoxy-D-glucarate + H2O | cytosol | 4.2.1.40 | (gudD) or (gudX) | -
GLTPD: Galactitol-1-phosphate dehydrogenase | Galactitol 1-phosphate + Nicotinamide adenine dinucleotide ⇌ H+ + Nicotinamide adenine dinucleotide - reduced + D-Tagatose 6-phosphate | cytosol | 1.1.1.251, 1.1.1. | gatD | -
PFK_2: Phosphofructokinase | ATP + D-Tagatose 6-phosphate → ADP + H+ + D-Tagatose 1,6-biphosphate | cytosol | 2.7.1.11 | pfkA | -
GUI1: glucuronate isomerase (D-glucuronate) | D-Glucuronate ⇌ D-Fructuronate | cytosol | 5.3.1.12 | uxaC | -
MANAO: Mannonate oxidoreductase | D-Mannonate + Nicotinamide adenine dinucleotide ⇌ D-Fructuronate + H+ + Nicotinamide adenine dinucleotide - reduced | cytosol | 1.1.1.57 | uxuB | -
HPYRRx: Hydroxypyruvate reductase (NADH) | H+ + Hydroxypyruvate + Nicotinamide adenine dinucleotide - reduced → (R)-Glycerate + Nicotinamide adenine dinucleotide | cytosol | 1.1.1.26, 1.1.1.29, 1.1.1.81 | (ghrA) or (ghrB) | -
HPYRRy: Hydroxypyruvate reductase (NADPH) | H+ + Hydroxypyruvate + Nicotinamide adenine dinucleotide phosphate - reduced → (R)-Glycerate + Nicotinamide adenine dinucleotide phosphate | cytosol | 1.1.1, 1.1.1.79, 1.1.1.81 | (ghrB) or (ghrA) | -
HXCT: Acetyl-CoA:hexanoate-CoA transferase | Acetyl-CoA + Hexanoate (n-C6:0) → Acetate + Hexanoyl-CoA (n-C6:0CoA) | cytosol | 2.8.3.8 | atoA and atoD | -
LACZ: b-galactosidase | H2O + Lactose → D-Galactose + D-Glucose | cytosol | 3.2.1.23 | lacZ | -
LACZpp: b-galactosidase | H2O + Lactose → D-Galactose + D-Glucose | periplasm | 3.2.1.108 | bglX | -
LYXI: Lyxose isomerase | L-Lyxose → L-Xylulose | cytosol | 5.3.1.- | rhaA | -
XYLK2: L-xylulokinase | ATP + L-Xylulose → ADP + H+ + L-Xylulose 5-phosphate | cytosol | 2.7.1.53 | (araB) or (lyxK) | -
MALDDH: malate decarboxylating oxidoreductase (decarboxylating) | D-Malate + Nicotinamide adenine dinucleotide → CO2 + Nicotinamide adenine dinucleotide - reduced + Pyruvate | cytosol | 1.1.1.83 | dmlA | -
MANPGH: _2-O-alpha-mannosyl-6-phosphate-D-glycerate hydrolase | H2O + 2(alpha-D-Mannosyl-6-phosphate)-D-glycerate → (R)-Glycerate + D-Mannose 6-phosphate | cytosol | 3.2.1.170 | mngB | -
MN6PP: mannose 6-phosphate phosphatase | H2O + D-Mannose 6-phosphate → D-Mannose + Phosphate | cytosol | - | ybiV | -
HEX4: hexokinase (D-mannose:ATP) | ATP + D-Mannose → ADP + H+ + D-Mannose 6-phosphate | cytosol | 2.7.1.7 | - | -
PMANM: phosphomannomutase | D-Mannose 1-phosphate ⇌ D-Mannose 6-phosphate | cytosol | 5.4.2.8 | cpsG | -
MNNH: D-mannonate hydrolyase | D-Mannonate → 2-Dehydro-3-deoxy-D-gluconate + H2O | cytosol | 4.2.1.8 | uxuA | -
OBTFL: _2-Oxobutanoate formate lyase | 2-Oxobutanoate + Coenzyme A → Formate + Propanoyl-CoA | cytosol | 2.3.1, 2.3.1.54 | (grcA) and (pflA and pflB) or (pflA and tdcE) or (pflA and pflB) | -
PGLYCP: Phosphoglycolate phosphatase | 2-Phosphoglycolate + H2O → Glycolate + Phosphate | cytosol | 3.1.3.18 | gph | -
GLYCTO2: Glycolate oxidase | Glycolate + Ubiquinone-8 → Glyoxylate + Ubiquinol-8 | cytosol | - | glcF and glcD and glcE | -
GLYCTO3: Glycolate oxidase | Glycolate + Menaquinone 8 → Glyoxylate + Menaquinol 8 | cytosol | - | glcF and glcD and glcE | -
GLYCTO4: Glycolate oxidase | 2-Demethylmenaquinone 8 + Glycolate → 2-Demethylmenaquinol 8 + Glyoxylate | cytosol | - | glcF and glcD and glcE | -
PHYTSpp: Phytase (periplasm) | 6 H2O + myo-Inositol hexakisphosphate → myo-Inositol + 6 Phosphate | periplasm | - | appA | -
PPM2: phosphopentomutase 2 (deoxyribose) | 2-Deoxy-D-ribose 1-phosphate ⇌ 2-Deoxy-D-ribose 5-phosphate | cytosol | 5.4.2.7 | deoB | -
DRPA: deoxyribose-phosphate aldolase | 2-Deoxy-D-ribose 5-phosphate → Acetaldehyde + Glyceraldehyde 3-phosphate | cytosol | 4.1.2.4 | deoC | -
PPPNDO: Phenylpropanoate Dioxygenase | H+ + Nicotinamide adenine dinucleotide - reduced + O2 + Phenylpropanoate → cis-3-(3-carboxyethyl)-3,5-cyclohexadiene-1,2-diol + Nicotinamide adenine dinucleotide | cytosol | 1.14.12.19 | hcaD and hcaF and hcaE and hcaC | -
DHPPD: _2,3-dihydroxyphenylpropionate dehydrogenase | cis-3-(3-carboxyethyl)-3,5-cyclohexadiene-1,2-diol + Nicotinamide adenine dinucleotide → 3-(2,3-Dihydroxyphenyl)propanoate + H+ + Nicotinamide adenine dinucleotide - reduced | cytosol | 1.3.1.87 | hcaB | -
R1PK: ribose 1-phosphokinase | ATP + alpha-D-Ribose 1-phosphate → ADP + H+ + D-Ribose 1,5-bisphosphate | cytosol | - | - | -
R15BPK: ribose-1,5-bisphosphokinase | ATP + D-Ribose 1,5-bisphosphate → ADP + 5-Phospho-alpha-D-ribose 1-diphosphate | cytosol | 2.7.4.23 | phnN | -
R5PPpp: ribose 5-phosphate phosphatase | H2O + alpha-D-Ribose 5-phosphate → Phosphate + D-Ribose | periplasm | - | aphA | -
RMI: L-rhamnose isomerase | L-Rhamnose ⇌ L-Rhamnulose | cytosol | 5.3.1.14 | rhaA | -
RMK: rhamnulokinase | ATP + L-Rhamnulose → ADP + H+ + L-Rhamnulose 1-phosphate | cytosol | 2.7.1.5 | rhaB | -
TARTD: L(+)-tartrate dehydratase | L-tartrate → H2O + Oxaloacetate | cytosol | 4.2.1.32 | ttdB and ttdA | -
TAUDO: Taurine dioxygenase | 2-Oxoglutarate + O2 + Taurine → Aminoacetaldehyde + CO2 + H+ + Sulfite + Succinate | cytosol | 1.14.11.17 | tauD | -
TREHpp: alpha,alpha-trehalase (periplasm) | H2O + Trehalose → 2 D-Glucose | periplasm | 3.2.1.28 | treA | -
UACGALPpp: UDP-N-acetyl-D-galactosamine pyrophosphohydrolase (periplasm) | H2O + UDP-N-acetyl-D-galactosamine → N-Acetyl-D-galactosamine 1-phosphate + 2 H+ + UMP | periplasm | 3.6.1.45 | ushA | -
ACGAL1PPpp: N-acetyl-D-galactosamine 1-phosphatase (periplasm) | N-Acetyl-D-galactosamine 1-phosphate + H2O → N-Acetyl-D-galactosamine + Phosphate | periplasm | 3.1.3.10 | - | -
UACGAMPpp: UDP-N-acetyl-D-glucosamine pyrophosphohydrolase (periplasm) | H2O + UDP-N-acetyl-D-glucosamine → N-Acetyl-D-glucosamine 1-phosphate + 2 H+ + UMP | periplasm | 3.6.1.45 | ushA | -
ACGAM1PPpp: N-acetyl-D-glucosamine 1-phosphatase (periplasm) | N-Acetyl-D-glucosamine 1-phosphate + H2O → N-Acetyl-D-glucosamine + Phosphate | periplasm | 3.1.3.10 | - | -
UDPGALPpp: UDPgalactose pyrophosphohydrolase | H2O + UDPgalactose → alpha-D-Galactose 1-phosphate + 2 H+ + UMP | periplasm | 3.6.1.45 | ushA | -
GAL1PPpp: D-galactose 1-phosphatase | alpha-D-Galactose 1-phosphate + H2O → D-Galactose + Phosphate | periplasm | 3.1.3.10 | agp | -
UDPGPpp: UDPglucose pyrophosphohydrolase | H2O + UDPglucose → D-Glucose 1-phosphate + 2 H+ + UMP | periplasm | 3.6.1.45 | ushA | -
UGLCURPpp: UDP-D-glucuronate pyrophosphohydrolase (periplasm) | H2O + UDP-D-glucuronate → D-Glucuronate 1-phosphate + 2 H+ + UMP | periplasm | 3.6.1.45 | ushA | -
GUR1PPpp: Glucuronate 1-phosphate phosphatase (periplasm) | D-Glucuronate 1-phosphate + H2O → D-Glucuronate + Phosphate | periplasm | - | - | -
URIH: Uridine hydrolase | H2O + Uridine → D-Ribose + Uracil | cytosol | 3.2.2.8 | (rihB) or (rihC) or (rihA) | -
XYLI1: xylose isomerase | D-Xylose ⇌ D-Xylulose | cytosol | 5.3.1.5 | xylA | -
XYLK: xylulokinase | ATP + D-Xylulose → ADP + H+ + D-Xylulose 5-phosphate | cytosol | 2.7.1.17 | (xylB) or (araB) | -
GGGABADr: gamma-glutamyl-gamma aminobutyric acid dehydrogenase | gamma-glutamyl-gamma-butyraldehyde + H2O + Nicotinamide adenine dinucleotide phosphate ⇌ gamma-glutamyl-gamma aminobutyric acid + 2 H+ + Nicotinamide adenine dinucleotide phosphate - reduced | cytosol | 1.2.1.- | puuC | -
GGGABAH: gamma-glutamyl-gamma-aminobutyric acid hydrolase | gamma-glutamyl-gamma aminobutyric acid + H2O → 4-Aminobutanoate + L-Glutamate | cytosol | 3.5.1.94 | puuD | -
GGPTRCS: gamma glutamyl putrescine synthase | ATP + L-Glutamate + Putrescine → ADP + gamma-glutamyl-putrescine + H+ + Phosphate | cytosol | 6.3.1.11 | puuA | -
GGPTRCO: gamma glutamyl putrescine oxidase | gamma-glutamyl-putrescine + H2O + O2 → gamma-glutamyl-gamma-butyraldehyde + Hydrogen peroxide + Ammonium | cytosol | - | puuB | -